One subsystem of AGORA2 Staphylococcus aureus subsp aureus M876, a genome-scale metabolic model of Staphylococcus aureus subsp aureus M876, version 2.01: 24 reactions and 18 genes.

1. 4-amino-4-deoxychorismate synthase, EC 2.6.1.85
   chorismate + L-glutamine -> 4-amino-4-deoxychorismate + L-glutamate  (cytosol)
   Genes: 585158.3.1217_21.peg or 585158.3.1218_22.peg

2. 4-aminobenzoate synthase, EC 4.1.3.38
   4-amino-4-deoxychorismate -> 4-Aminobenzoate + proton + Pyruvate  (cytosol)
   Genes: 585158.3.1219.peg

3. dihydropteroate synthase, EC 2.5.1.15
   2-Amino-4-hydroxy-6-hydroxymethyl-7,8-dihydropteridine + 4-Aminobenzoate -> Dihydropteroate + Water  (cytosol)
   Genes: SAEG_RS09195

4. dihydrofolate synthase, EC 6.3.2.12
   ATP + Dihydropteroate + L-glutamate -> ADP + 7,8-Dihydrofolate + proton + hydrogenphosphate  (cytosol)
   Genes: 585158.3.2175_11_19.peg

5. dihydrofolate reductase, EC 1.5.1.3
   7,8-Dihydrofolate + Nicotinamide adenine dinucleotide phosphate <-> Folate + Nicotinamide adenine dinucleotide phosphate - reduced  (cytosol)
   Genes: SAEG_RS13405

6. Dihydrofolate Reductase, EC 1.5.1.3
   7,8-Dihydrofolate + proton + Nicotinamide adenine dinucleotide phosphate - reduced <-> Nicotinamide adenine dinucleotide phosphate + 5,6,7,8-Tetrahydrofolate  (cytosol)
   Genes: 585158.3.1878_12.peg

7. TetrahydrofolateL-glutamate gamma-ligase (ADP-forming), EC 6.3.2.17
   ATP + L-glutamate + 5,6,7,8-Tetrahydrofolate -> ADP + proton + hydrogenphosphate + Tetrahydrofolyl-[Glu](2)  (cytosol)
   Genes: 585158.3.2175_11_19.peg

8. Formate-Tetrahydrofolate Ligase, EC 6.3.2.17
   ATP + Formate + 5,6,7,8-Tetrahydrofolate -> 10-Formyltetrahydrofolate + ADP + hydrogenphosphate  (cytosol)
   Genes: SAEG_RS15180

9. Folylpolyglutamate Synthetase (10Fthf), EC 6.3.2.17
   10-Formyltetrahydrofolate + ATP + 4 L-glutamate -> 10-formyltetrahydrofolate-[Glu](5) + ADP + 3 Water + proton + hydrogenphosphate  (cytosol)
   Genes: SAEG_RS14845 and SAEG_RS14845

10. Methenyltetrahydrofolate Cyclohydrolase, EC 3.5.4.9
   Water + 5,10-Methenyltetrahydrofolate <-> 10-Formyltetrahydrofolate + proton  (cytosol)
   Genes: SAEG_RS15180 or (SAEG_RS11600 and SAEG_RS11600)

11. dihydropteroate synthase, EC 2.5.1.15
   2-Amino-4-hydroxy-6-hydroxymethyl-7,8-dihydropteridine diphosphate + 4-Aminobenzoate -> Dihydropteroate + Diphosphate  (cytosol)
   Genes: 585158.3.1014.peg

12. alkaline phosphatase (Dihydroneopterin), EC 3.1.3.1
   7,8-dihydroneopterin 3-triphosphate(4-) + 3 Water -> Dihydroneopterin + 2 proton + 3 hydrogenphosphate  (cytosol)
   Genes: SAEG_RS06725

13. dihydroneopterin aldolase, EC 4.1.2.25
   Dihydroneopterin -> 2-Amino-4-hydroxy-6-hydroxymethyl-7,8-dihydropteridine + glycolaldehyde  (cytosol)
   Genes: 585158.3.1015_7.peg

14. 2-amino-4-hydroxy-6-hydroxymethyldihydropteridine diphosphokinase, EC 2.7.6.3
   2-Amino-4-hydroxy-6-hydroxymethyl-7,8-dihydropteridine + ATP -> 2-Amino-4-hydroxy-6-hydroxymethyl-7,8-dihydropteridine diphosphate + AMP + proton  (cytosol)
   Genes: 585158.3.1016.peg

15. Meso-diaminopimelate D-dehydrogenase, EC 1.4.1.16
   meso-2,6-Diaminoheptanedioate + Water + Nicotinamide adenine dinucleotide phosphate <-> proton + L-2-Amino-6-oxopimelate + Nicotinamide adenine dinucleotide phosphate - reduced + Ammonium  (cytosol)
   Genes: 585158.3.1852.peg

16. Dihydroneopterin triphosphate pyrophosphatase, EC 3.6.1.-
   7,8-dihydroneopterin 3-triphosphate(4-) + Water -> Dihydroneopterin monophosphate + proton + Diphosphate  (cytosol)

17. Dihydroneopterin monophosphate dephosphorylase, EC 3.6.1.-
   Dihydroneopterin monophosphate + Water -> Dihydroneopterin + hydrogenphosphate  (cytosol)

18. 5-Formethyltetrahydrofolate Cyclo-Ligase, EC 6.3.3.2
   5-formyltetrahydrofolate(2-) + ATP -> ADP + 5,10-Methenyltetrahydrofolate + hydrogenphosphate  (cytosol)
   Genes: SAEG_RS14350

19. Methylenetetrahydrofolate Dehydrogenase (NADP), EC 1.5.1.5
   5,10-Methylenetetrahydrofolate + Nicotinamide adenine dinucleotide phosphate <-> 5,10-Methenyltetrahydrofolate + Nicotinamide adenine dinucleotide phosphate - reduced  (cytosol)
   Genes: SAEG_RS11600 and SAEG_RS11600

20. methylenetetrahydrofolate reductase NADPH2, EC 1.5.1.20
   5-Methyltetrahydrofolate + Nicotinamide adenine dinucleotide phosphate <-> 2 proton + 5,10-Methylenetetrahydrofolate + Nicotinamide adenine dinucleotide phosphate - reduced  (cytosol)
   Genes: SAEG_RS08605

21. GTP 7, 8-8, 9-Dihydrolase, EC 3.5.4.16
   GTP + Water -> Formamidopyrimidine nucleoside triphosphate  (cytosol)
   Genes: SAEG_RS09495

22. Formamidopyrimidine Nucleoside Triphosphate 7, 8-8, 9-Dihydrolase, EC 3.5.4.16
   Formamidopyrimidine nucleoside triphosphate + Water -> 2,5-Diaminopyrimidine nucleoside triphosphate + Formate + proton  (cytosol)
   Genes: SAEG_RS09495

23. GTP 7, 8-8, 9-Dihydrolase, EC 3.5.4.16
   2,5-Diaminopyrimidine nucleoside triphosphate -> 2,5-Diamino-6-(5-triphosphoryl-3,4-trihydroxy-2-oxopentyl)- amino-4-oxopyrimidine  (cytosol)
   Genes: SAEG_RS09495

24. 2-Amino-4-Hydroxy-6- (Erythro-1, 2, 3-Trihydroxypropyl) Dihydropteridine Triphosphate 7, 8-8, 9-Dihydrolase, EC 3.5.4.16
   7,8-dihydroneopterin 3-triphosphate(4-) + Water -> 2,5-Diamino-6-(5-triphosphoryl-3,4-trihydroxy-2-oxopentyl)- amino-4-oxopyrimidine  (cytosol)
   Genes: SAEG_RS09495

Subsystem: Folate metabolism